One subsystem of 1121102.3 (emmamglass/ProbioticsAndWomensHealth), a genome-scale metabolic model of Campylobacter ureolyticus DSM 20703: 3 reactions and 3 genes.
The model file names no subsystems; reactions are grouped by the subsystem or pathway that their identifiers have in BiGG, VMH, KEGG or MetaCyc, so a group may be only a fragment of its pathway.
The model names genes by KEGG entries, such as mig:Metig_1207. These are probably homologs, not this organism's own genes.

1. Reduced Ferredoxin:Acetylene Oxidoreductase (Atp-Hydrolysing), EC 1.18.6.1
   Ethyne + H2O + ATP + H+ + Reducedferredoxin ⇌ Ethylene + ADP + Phosphate + Oxidizedferredoxin  (cytosol)
   Genes: mig:Metig_1207 or mhw:ACT01_06160

2. rxn06890, EC 1.2.1.3
   cis-3-Chloroallyl aldehyde + H2O → cis-3-Chloroacrylic acid + 3 H+  (cytosol)
   Genes: cure:CUREO_1291

3. Chloroacetaldehyde:NAD+ oxidoreductase, EC 1.2.1.-, 1.2.1.3
   2-Chloroethanal + H2O + NAD ⇌ Chloroacetic acid + NADH + 2 H+  (cytosol)
   Genes: cure:CUREO_1291

Subsystem: Chloroalkane and chloroalkene degradation